Metabolic pathways - Pseudoalteromonas sp. SM9913 (part 5 of 8)
KEGG pathway psm01100
Organism: Pseudoalteromonas sp. SM9913 (Prokaryotes > Bacteria > other Gammaproteobacteria > Pseudoalteromonas)
Genes are placed on KEGG's reference pathway by orthology. The organism may not use every step.

Pyrimidine deoxyribonucleotide biosynthesis, UDP => dTTP (module M00938, partly present)
5) dTMP <=> dTDP. ATP + dTMP <=> ADP + dTDP (R02094, EC 2.7.4.9). Catalysed by dTMP kinase: tmk (PSM_A1256).
6) dTDP <=> dTTP. ATP + dTDP <=> ADP + dTTP (R02093, EC 2.7.4.6). Catalysed by nucleoside-diphosphate kinase: ndk.

ADP-LDmanHep biosynthesis, sedoheptulose-7P => ADP-LDmanHep (module M00064, partly present)
1) Sedoheptulose 7-phosphate <=> D-glycero-beta-D-manno-Heptose 7-phosphate (R05645, EC 5.3.1.28). Catalysed by D-sedoheptulose 7-phosphate isomerase: PSM_A0762.
2) D-glycero-beta-D-manno-Heptose 7-phosphate <=> D-glycero-beta-D-manno-Heptose 1,7-bisphosphate. ATP + D-glycero-beta-D-manno-Heptose 7-phosphate <=> ADP + D-glycero-beta-D-manno-Heptose 1,7-bisphosphate (R05646, EC 2.7.1.167). Catalysed by D-beta-D-heptose 7-phosphate kinase / D-beta-D-heptose 1-phosphate adenosyltransferase: rfaE (PSM_A0763).
3) D-glycero-beta-D-manno-Heptose 1,7-bisphosphate <=> D-glycero-beta-D-manno-Heptose 1-phosphate. D-glycero-beta-D-manno-Heptose 1,7-bisphosphate + H2O <=> D-glycero-beta-D-manno-Heptose 1-phosphate + Orthophosphate (R05647, EC 3.1.3.82). Catalysed by D-glycero-D-manno-heptose 1,7-bisphosphate phosphatase: PSM_A0769.
4) D-glycero-beta-D-manno-Heptose 1-phosphate <=> ADP-D-glycero-beta-D-manno-heptose. ATP + D-glycero-beta-D-manno-Heptose 1-phosphate <=> Diphosphate + ADP-D-glycero-beta-D-manno-heptose (R05644, EC 2.7.7.70). Catalysed by D-beta-D-heptose 7-phosphate kinase / D-beta-D-heptose 1-phosphate adenosyltransferase: rfaE.
5) ADP-D-glycero-beta-D-manno-heptose <=> ADP-L-glycero-beta-D-manno-heptose. Reaction R05176. No gene is listed for this step.

Arginine succinyltransferase pathway, arginine => glutamate (module M00879, partly present)
1) L-Arginine <=> N2-Succinyl-L-arginine. Succinyl-CoA + L-Arginine <=> CoA + N2-Succinyl-L-arginine (R00832, EC 2.3.1.109). Catalysed by arginine N-succinyltransferase: astA (PSM_A0213), PSM_B0501.
2) N2-Succinyl-L-arginine <=> N2-Succinyl-L-ornithine. N2-Succinyl-L-arginine + 2 H2O <=> N2-Succinyl-L-ornithine + CO2 + 2 Ammonia (R04189, EC 3.5.3.23). Catalysed by succinylarginine dihydrolase: astB (PSM_B0188).
3) N2-Succinyl-L-ornithine <=> N-Succinyl-L-glutamate 5-semialdehyde. Reaction R04217. No gene is listed for this step.
4) N-Succinyl-L-glutamate 5-semialdehyde <=> N-Succinyl-L-glutamate. N-Succinyl-L-glutamate 5-semialdehyde + NAD+ + H2O <=> N-Succinyl-L-glutamate + NADH + H+ (R05049, EC 1.2.1.71). Catalysed by succinylglutamic semialdehyde dehydrogenase: astD (PSM_A0214), PSM_B0500.
5) N-Succinyl-L-glutamate <=> L-Glutamate. N-Succinyl-L-glutamate + H2O <=> L-Glutamate + Succinate (R00411, EC 3.5.1.96). Catalysed by succinylglutamate desuccinylase: PSM_A1606.

Adenine ribonucleotide degradation, AMP => Urate (module M00958, partly present)
1) AMP <=> IMP. Reaction R00181. No gene is listed for this step.
2) IMP <=> Inosine. IMP + H2O <=> Inosine + Orthophosphate (R01126, EC 3.1.3.5, 3.1.3.-). Catalysed by 5'/3'-nucleotidase: surE (PSM_A2374); 5'-nucleotidase / UDP-sugar diphosphatase: PSM_B0412; GMP/IMP 5'-nucleotidase: PSM_A0131.
3) From the substrate of step 1: AMP <=> Adenosine. AMP + H2O <=> Adenosine + Orthophosphate (R00183, EC 3.1.3.5). Catalysed by 5'/3'-nucleotidase: surE; 5'-nucleotidase / UDP-sugar diphosphatase: PSM_B0412.
4) Adenosine <=> Inosine. Adenosine + H2O <=> Inosine + Ammonia (R01560, EC 3.5.4.4). Catalysed by adenosine deaminase: add (PSM_A0107); purine-nucleoside/S-methyl-5'-thioadenosine phosphorylase / adenosine deaminase: PSM_A1007.
5) Inosine <=> Hypoxanthine. Inosine + Orthophosphate <=> Hypoxanthine + alpha-D-Ribose 1-phosphate (R01863, EC 2.4.2.1). Catalysed by purine-nucleoside phosphorylase: deoD (PSM_B0087); purine-nucleoside/S-methyl-5'-thioadenosine phosphorylase / adenosine deaminase: PSM_A1007; purine/pyrimidine-nucleoside phosphorylase: PSM_A2391.
6) Hypoxanthine <=> Xanthine. Reaction R01768 or R01769. No gene is listed for this step.
7) Xanthine <=> Urate. Reaction R02103 or R02107. No gene is listed for this step.

Phenylalanine biosynthesis, chorismate => phenylpyruvate => phenylalanine (module M00024, partly present)
1) Chorismate <=> Prephenate (R01715, EC 5.4.99.5). Catalysed by chorismate mutase / prephenate dehydratase: pheA (PSM_A1021); chorismate mutase / prephenate dehydrogenase: tyrA (PSM_A1020).
2) Prephenate <=> Phenylpyruvate. Prephenate <=> Phenylpyruvate + H2O + CO2 (R01373, EC 4.2.1.51). Catalysed by chorismate mutase / prephenate dehydratase: pheA.
3) Phenylpyruvate <=> L-Phenylalanine. L-Phenylalanine + 2-Oxoglutarate <=> Phenylpyruvate + L-Glutamate (R00694, EC 2.6.1.1, 2.6.1.9). Catalysed by aspartate aminotransferase: aspC; histidinol-phosphate aminotransferase: hisC.

C1-unit interconversion, prokaryotes (module M00140, partly present)
1) Tetrahydrofolate <=> 5,10-Methylenetetrahydrofolate. Reaction R00945 (glyA), as in step 1 of module M00346.
2) 5,10-Methylenetetrahydrofolate <=> 5,10-Methenyltetrahydrofolate. 5,10-Methylenetetrahydrofolate + NADP+ <=> 5,10-Methenyltetrahydrofolate + NADPH (R01220, EC 1.5.1.5). Catalysed by methylenetetrahydrofolate dehydrogenase (NADP+) / methenyltetrahydrofolate cyclohydrolase: folD (PSM_A2126).
3) 5,10-Methenyltetrahydrofolate <=> 10-Formyltetrahydrofolate. 5,10-Methenyltetrahydrofolate + H2O <=> 10-Formyltetrahydrofolate + H+ (R01655, EC 3.5.4.9). Catalysed by methylenetetrahydrofolate dehydrogenase (NADP+) / methenyltetrahydrofolate cyclohydrolase: folD.
4) 10-Formyltetrahydrofolate <=> Tetrahydrofolate. Reaction R00943. No gene is listed for this step.

Isoleucine biosynthesis, pyruvate => 2-oxobutanoate (module M00535, partly present)
1) Pyruvate <=> (R)-2-Methylmalate. Reaction R07399. No gene is listed for this step.
2) (R)-2-Methylmalate <=> 2-Methylmaleate. (R)-2-Methylmalate <=> 2-Methylmaleate + H2O (R03896, EC 4.2.1.35). Catalysed by 3-isopropylmalate/(R)-2-methylmalate dehydratase large subunit: leuC; 3-isopropylmalate/(R)-2-methylmalate dehydratase small subunit: leuD.
3) 2-Methylmaleate <=> D-erythro-3-Methylmalate. 2-Methylmaleate + H2O <=> D-erythro-3-Methylmalate (R03898, EC 4.2.1.35). Catalysed by 3-isopropylmalate/(R)-2-methylmalate dehydratase large subunit: leuC; 3-isopropylmalate/(R)-2-methylmalate dehydratase small subunit: leuD.
4) D-erythro-3-Methylmalate <=> 2-Oxobutanoate. 2-Oxobutanoate + CO2 + NADH + H+ <=> D-erythro-3-Methylmalate + NAD+ (R00994, EC 1.1.1.85). Catalysed by 3-isopropylmalate dehydrogenase: leuB.

Thiamine salvage pathway, HMP/HET => TMP (module M00899, partly present)
1) 5-(2-Hydroxyethyl)-4-methylthiazole <=> 4-Methyl-5-(2-phosphooxyethyl)thiazole. Reaction R04448. No gene is listed for this step.
2) New starting compound: 4-Amino-5-hydroxymethyl-2-methylpyrimidine <=> 4-Amino-2-methyl-5-(phosphooxymethyl)pyrimidine. ATP + 4-Amino-5-hydroxymethyl-2-methylpyrimidine <=> ADP + 4-Amino-2-methyl-5-(phosphooxymethyl)pyrimidine (R03471, EC 2.7.1.49). Catalysed by hydroxymethylpyrimidine kinase / phosphomethylpyrimidine kinase / thiamine-phosphate diphosphorylase: thiDE.
3) 4-Amino-2-methyl-5-(phosphooxymethyl)pyrimidine <=> 4-Amino-5-hydroxymethyl-2-methylpyrimidine diphosphate. Reaction R04509 (thiDE), as in step 7 of module M00895.
4) 4-Amino-5-hydroxymethyl-2-methylpyrimidine diphosphate + 4-Methyl-5-(2-phosphooxyethyl)thiazole <=> Thiamin monophosphate. 4-Amino-5-hydroxymethyl-2-methylpyrimidine diphosphate + 4-Methyl-5-(2-phosphooxyethyl)thiazole <=> Diphosphate + Thiamin monophosphate (R03223, EC 2.5.1.3). Catalysed by hydroxymethylpyrimidine kinase / phosphomethylpyrimidine kinase / thiamine-phosphate diphosphorylase: thiDE.

C10-C20 isoprenoid biosynthesis, bacteria (module M00364, partly present)
1) Dimethylallyl diphosphate + Isopentenyl diphosphate <=> Geranyl diphosphate. Dimethylallyl diphosphate + Isopentenyl diphosphate <=> Diphosphate + Geranyl diphosphate (R01658, EC 2.5.1.1). Catalysed by farnesyl diphosphate synthase: ispA (PSM_A0712).
2) Geranyl diphosphate + Isopentenyl diphosphate <=> trans,trans-Farnesyl diphosphate. Geranyl diphosphate + Isopentenyl diphosphate <=> Diphosphate + trans,trans-Farnesyl diphosphate (R02003, EC 2.5.1.10). Catalysed by farnesyl diphosphate synthase: ispA.
3) trans,trans-Farnesyl diphosphate + Isopentenyl diphosphate <=> Geranylgeranyl diphosphate. Reaction R02061. No gene is listed for this step.

Acylglycerol degradation (module M00098, partly present)
1) Triacylglycerol <=> 1,2-Diacyl-sn-glycerol. Triacylglycerol + H2O <=> 1,2-Diacyl-sn-glycerol + Fatty acid (R02250, EC 3.1.1.3). Catalysed by triacylglycerol lipase: PSM_A0879, PSM_B0235.
2) 1,2-Diacyl-sn-glycerol <=> 1-Acylglycerol. 1,2-Diacyl-sn-glycerol + H2O <=> 1-Acylglycerol + Fatty acid (R02687, EC 3.1.1.3). Catalysed by triacylglycerol lipase: PSM_A0879, PSM_B0235.
3) 1-Acylglycerol <=> Glycerol. Reaction R01351. No gene is listed for this step.

Glycogen degradation, glycogen => glucose-6P (module M00855, partly present)
1) Starch <=> D-Glucose 1-phosphate. Starch + Orthophosphate <=> Amylose + D-Glucose 1-phosphate (R02111, EC 2.4.1.1). Catalysed by glycogen phosphorylase: PSM_B0512; 4-alpha-glucanotransferase: PSM_B0509.
2) D-Glucose 1-phosphate <=> D-Glucose 6-phosphate (R08639, EC 5.4.2.2). Catalysed by phosphoglucomutase: pgm (PSM_A1607).

dTDP-L-Rha biosynthesis, Glc-1P => dTDP-L-Rha (module M00793, partly present)
1) D-Glucose 1-phosphate <=> dTDP-glucose. dTTP + D-Glucose 1-phosphate <=> Diphosphate + dTDP-glucose (R02328, EC 2.7.7.24). Catalysed by glucose-1-phosphate thymidylyltransferase: PSM_A0442.
2) dTDP-glucose <=> dTDP-4-oxo-6-deoxy-D-glucose. dTDP-glucose <=> dTDP-4-oxo-6-deoxy-D-glucose + H2O (R06513, EC 4.2.1.46). Catalysed by dTDP-glucose 4,6-dehydratase: PSM_A0441.
3) dTDP-4-oxo-6-deoxy-D-glucose <=> dTDP-4-dehydro-beta-L-rhamnose. Reaction R06514. No gene is listed for this step.
4) dTDP-4-dehydro-beta-L-rhamnose <=> dTDP-L-rhamnose. Reaction R02777. No gene is listed for this step.

Guanine ribonucleotide degradation, GMP => Urate (module M00959, partly present)
1) GMP <=> Guanosine. GMP + H2O <=> Guanosine + Orthophosphate (R01227, EC 3.1.3.5, 3.1.3.-). Catalysed by 5'/3'-nucleotidase: surE; 5'-nucleotidase / UDP-sugar diphosphatase: PSM_B0412; GMP/IMP 5'-nucleotidase: PSM_A0131.
2) Guanosine <=> Guanine. Guanosine + Orthophosphate <=> Guanine + alpha-D-Ribose 1-phosphate (R02147, EC 2.4.2.1). Catalysed by purine-nucleoside phosphorylase: deoD; purine-nucleoside/S-methyl-5'-thioadenosine phosphorylase / adenosine deaminase: PSM_A1007; purine/pyrimidine-nucleoside phosphorylase: PSM_A2391.
3) Guanine <=> Xanthine. Reaction R01676. No gene is listed for this step.
4) Xanthine <=> Urate. Reaction R02103 or R02107. No gene is listed for this step.

GDP-DDmanHep biosynthesis, sedoheptulose-7P => GDP-DDmanHep (module M01028, partly present)
1) Sedoheptulose 7-phosphate <=> D-glycero-alpha-D-manno-Heptose 7-phosphate (R09769, EC 5.3.1.28). Catalysed by D-sedoheptulose 7-phosphate isomerase: PSM_A0762.
2) D-glycero-alpha-D-manno-Heptose 7-phosphate <=> D-glycero-alpha-D-manno-Heptose 1,7-bisphosphate. Reaction R09770. No gene is listed for this step.
3) D-glycero-alpha-D-manno-Heptose 1,7-bisphosphate <=> D-glycero-alpha-D-manno-Heptose 1-phosphate. D-glycero-alpha-D-manno-Heptose 1,7-bisphosphate + H2O <=> D-glycero-alpha-D-manno-Heptose 1-phosphate + Orthophosphate (R09771, EC 3.1.3.83). Catalysed by D-glycero-D-manno-heptose 1,7-bisphosphate phosphatase: PSM_A0769.
4) D-glycero-alpha-D-manno-Heptose 1-phosphate <=> GDP-D-glycero-alpha-D-manno-heptose. Reaction R09772. No gene is listed for this step.

GDP-Man biosynthesis, Fru-6P => GDP-Man (module M01000, partly present)
1) D-Fructose 6-phosphate <=> D-Mannose 6-phosphate. D-Mannose 6-phosphate <=> D-Fructose 6-phosphate (R00772, EC 5.3.1.8). Catalysed by mannose-1-phosphate guanylyltransferase / mannose-6-phosphate isomerase: PSM_A3019.
2) D-Mannose 6-phosphate <=> D-Mannose 1-phosphate. Reaction R01818. No gene is listed for this step.
3) D-Mannose 1-phosphate <=> GDP-mannose. GTP + D-Mannose 1-phosphate <=> Diphosphate + GDP-mannose (R00885, EC 2.7.7.13). Catalysed by mannose-1-phosphate guanylyltransferase / mannose-6-phosphate isomerase: PSM_A3019.

Further reactions
- 3-Hydroxypropionyl-CoA <=> Propenoyl-CoA. 3-Hydroxypropionyl-CoA <=> Propenoyl-CoA + H2O (R03045, EC 4.2.1.17). Catalysed by 3-hydroxyacyl-CoA dehydrogenase / enoyl-CoA hydratase / 3-hydroxybutyryl-CoA epimerase: fadJ; 3-hydroxyacyl-CoA dehydrogenase / enoyl-CoA hydratase / 3-hydroxybutyryl-CoA epimerase / enoyl-CoA isomerase: fadB.
- Propenoyl-CoA <=> Propanoyl-CoA. Propanoyl-CoA + NADP+ <=> Propenoyl-CoA + NADPH + H+ (R00919, EC 1.3.1.-). Catalysed by acrylyl-CoA reductase (NADPH): yhdH (PSM_A1519).
- 7,9,12-Octaketide intermediate 3 <=> Octaketide bicyclic intermediate. 7,9,12-Octaketide intermediate 3 <=> Octaketide bicyclic intermediate + H2O (R09305, EC 4.-.-.-). Catalysed by cyclase: PSM_A0082.
- Catechol <=> 2-Hydroxymuconate semialdehyde. Catechol + Oxygen <=> 2-Hydroxymuconate semialdehyde (R00816, EC 1.13.11.2). Catalysed by catechol 2,3-dioxygenase: PSM_A1874.
- 4-Methylcatechol <=> 2-Hydroxy-5-methyl-cis,cis-muconic semialdehyde. 4-Methylcatechol + Oxygen <=> 2-Hydroxy-5-methyl-cis,cis-muconic semialdehyde (R05295, EC 1.13.11.2). Catalysed by catechol 2,3-dioxygenase: PSM_A1874.
- 3-Oxo-OPC8-CoA <=> OPC6-CoA. OPC6-CoA + Acetyl-CoA <=> CoA + 3-Oxo-OPC8-CoA (R07891, EC 2.3.1.16). Catalysed by acetyl-CoA acyltransferase: fadA, fadI.
- 3-Oxo-OPC6-CoA <=> OPC4-CoA. OPC4-CoA + Acetyl-CoA <=> CoA + 3-Oxo-OPC6-CoA (R07895, EC 2.3.1.16). Catalysed by acetyl-CoA acyltransferase: fadA, fadI.
- 3-Oxo-OPC4-CoA <=> (+)-7-Isojasmonic acid CoA. (+)-7-Isojasmonic acid CoA + Acetyl-CoA <=> CoA + 3-Oxo-OPC4-CoA (R07899, EC 2.3.1.16). Catalysed by acetyl-CoA acyltransferase: fadA, fadI.
- 2-Oxoglutarate <=> L-Glutamate. L-Glutamate + NADP+ + H2O <=> 2-Oxoglutarate + Ammonia + NADPH + H+ (R00248, EC 1.4.1.13, 1.4.1.4). Catalysed by glutamate dehydrogenase (NADP+): gdhA (PSM_A1429); glutamate synthase (NADPH) large chain: PSM_A1802; glutamate synthase (NADPH) small chain: PSM_A1801.
- trans-Anhydromevalonate 5-phosphate <=> Isopentenyl phosphate. trans-Anhydromevalonate 5-phosphate <=> Isopentenyl phosphate + CO2 (R12895, EC 4.1.1.126). Catalysed by flavin prenyltransferase: PSM_A0788.
- 5-Oxopentanoate <=> Glutarate. 5-Oxopentanoate + NAD+ + H2O <=> Glutarate + NADH + H+ (R02401, EC 1.2.1.20). Catalysed by succinate-semialdehyde dehydrogenase / glutarate-semialdehyde dehydrogenase: gabD (PSM_A0431), gabD (PSM_A0648).
- 1,4-Dihydroxy-2-naphthoyl-CoA <=> 1,4-Dihydroxy-2-naphthoate. 1,4-Dihydroxy-2-naphthoyl-CoA + H2O <=> 1,4-Dihydroxy-2-naphthoate + CoA (R07262, EC 3.1.2.28). Catalysed by 1,4-dihydroxy-2-naphthoyl-CoA hydrolase: PSM_A2972.
- L-Lysine <=> D-Lysine (R00460, EC 5.1.1.10). Catalysed by amino-acid racemase: PSM_A0877.
- (R)-2-Hydroxyglutarate <=> 2-Oxoglutarate (R13036, EC 1.1.-.-). Catalysed by (R)-2-hydroxyglutarate dehydrogenase: ydiJ (PSM_B0634).
- 2-Phosphoglycolate <=> Glycolate. 2-Phosphoglycolate + H2O <=> Glycolate + Orthophosphate (R01334, EC 3.1.3.18). Catalysed by phosphoglycolate phosphatase: gph (PSM_A0317), PSM_A1245.
- Hydroxypyruvate <=> D-Glycerate. D-Glycerate + NADP+ <=> Hydroxypyruvate + NADPH + H+ (R01392, EC 1.1.1.79, 1.1.1.81). Catalysed by glyoxylate/hydroxypyruvate reductase: PSM_A0980.
- D-Glycerate <=> 3-Phospho-D-glycerate. ATP + D-Glycerate <=> ADP + 3-Phospho-D-glycerate (R01514, EC 2.7.1.31). Catalysed by D-glycerate 3-kinase: PSM_B0462.
- Uridine <=> alpha-D-Ribose 1-phosphate. Uridine + Orthophosphate <=> Uracil + alpha-D-Ribose 1-phosphate (R01876, EC 2.4.2.2, 2.4.2.3). Catalysed by uridine phosphorylase: udp (PSM_B0390); purine/pyrimidine-nucleoside phosphorylase: PSM_A2391.
- Demethylmenaquinol <=> Menaquinol. Demethylmenaquinol + S-Adenosyl-L-methionine <=> Menaquinol + S-Adenosyl-L-homocysteine (R09736, EC 2.1.1.163). Catalysed by demethylmenaquinone methyltransferase / 2-methoxy-6-polyprenyl-1,4-benzoquinol methylase: ubiE.
- Cob(II)yrinate a,c diamide <=> Adenosyl cobyrinate a,c diamide. 2 ATP + 2 Cob(II)yrinate a,c diamide + [Reduced NADPH---hemoprotein reductase] <=> 2 Triphosphate + 2 Adenosyl cobyrinate a,c diamide + [Oxidized NADPH---hemoprotein reductase] (R12184, EC 2.5.1.17). Catalysed by cob(I)alamin adenosyltransferase: btuR (PSM_A2543).
- Adenosyl cobyrinate a,c diamide <=> Adenosyl cobyrinate hexaamide. Adenosyl cobyrinate a,c diamide + 4 L-Glutamine + 4 ATP + 4 H2O <=> Adenosyl cobyrinate hexaamide + 4 L-Glutamate + 4 Orthophosphate + 4 ADP (R05225, EC 6.3.5.10). Catalysed by adenosylcobyric acid synthase: cobQ (PSM_A2544).
- Adenosyl cobyrinate hexaamide <=> Adenosyl cobinamide. ATP + Adenosyl cobyrinate hexaamide + (R)-1-Aminopropan-2-ol <=> ADP + Orthophosphate + Adenosyl cobinamide (R07302, EC 6.3.1.10). Catalysed by adenosylcobinamide-phosphate synthase: PSM_A0592.
- Adenosyl cobyrinate hexaamide <=> Adenosyl cobinamide phosphate. Adenosyl cobyrinate hexaamide + D-1-Aminopropan-2-ol O-phosphate + ATP <=> Adenosyl cobinamide phosphate + ADP + Orthophosphate (R06529, EC 6.3.1.10). Catalysed by adenosylcobinamide-phosphate synthase: PSM_A0592.
- 5-Carboxy-2-pentenoyl-CoA <=> (3S)-3-Hydroxyadipyl-CoA. 5-Carboxy-2-pentenoyl-CoA + H2O <=> (3S)-3-Hydroxyadipyl-CoA (R06942, EC 4.2.1.17). Catalysed by 3-hydroxyacyl-CoA dehydrogenase / enoyl-CoA hydratase / 3-hydroxybutyryl-CoA epimerase: fadJ; 3-hydroxyacyl-CoA dehydrogenase / enoyl-CoA hydratase / 3-hydroxybutyryl-CoA epimerase / enoyl-CoA isomerase: fadB.
- (3S)-3-Hydroxyadipyl-CoA <=> 3-Oxoadipyl-CoA. (3S)-3-Hydroxyadipyl-CoA + NAD+ <=> 3-Oxoadipyl-CoA + NADH + H+ (R06941, EC 1.1.1.35). Catalysed by 3-hydroxyacyl-CoA dehydrogenase / enoyl-CoA hydratase / 3-hydroxybutyryl-CoA epimerase: fadJ; 3-hydroxyacyl-CoA dehydrogenase / enoyl-CoA hydratase / 3-hydroxybutyryl-CoA epimerase / enoyl-CoA isomerase: fadB.
- 3-Oxoadipyl-CoA <=> Succinyl-CoA. Succinyl-CoA + Acetyl-CoA <=> CoA + 3-Oxoadipyl-CoA (R00829, EC 2.3.1.16). Catalysed by acetyl-CoA acyltransferase: fadA, fadI.
- Coproporphyrin III <=> Fe-coproporphyrin III. Fe-coproporphyrin III + 2 H+ <=> Coproporphyrin III + Fe2+ (R11329, EC 4.99.1.9). Catalysed by protoporphyrin/coproporphyrin ferrochelatase: PSM_B0117.
- 3-Hydroxy-L-kynurenine <=> 3-Hydroxyanthranilate. 3-Hydroxy-L-kynurenine + H2O <=> 3-Hydroxyanthranilate + L-Alanine (R02668, EC 3.7.1.3). Catalysed by kynureninase: PSM_A0057, PSM_A0569.
- Oxaloacetate <=> L-Aspartate. L-Aspartate + 2-Oxoglutarate <=> Oxaloacetate + L-Glutamate (R00355, EC 2.6.1.1). Catalysed by aspartate aminotransferase: aspC.
- Pyruvate <=> L-Alanine. L-Alanine + 2-Oxoglutarate <=> Pyruvate + L-Glutamate (R00258, EC 2.6.1.2). Catalysed by alanine-synthesizing transaminase: yfbQ (PSM_A1667).
- N-Acetyl-L-citrulline <=> L-Citrulline. N-Acetyl-L-citrulline + H2O <=> Acetate + L-Citrulline (R09107, EC 3.5.1.16). Catalysed by acetylornithine deacetylase: argE.
- Anthraniloyl-CoA <=> 2-Methylquinolin-4-ol. Anthraniloyl-CoA + 2 Malonyl-CoA <=> 2-Methylquinolin-4-ol + 3 CO2 + 3 CoA (R12049, EC 2.3.1.-). Catalysed by acyl carrier protein: acpP (PSM_A1252).
- Indoleglycerol phosphate <=> Indole. Indoleglycerol phosphate <=> Indole + D-Glyceraldehyde 3-phosphate (R02340, EC 4.2.1.20). Catalysed by tryptophan synthase alpha chain: trpA; tryptophan synthase beta chain: trpB.
- Acetate <=> Acetyl-CoA. ATP + Acetate + CoA <=> AMP + Diphosphate + Acetyl-CoA (R00235, EC 6.2.1.1). Catalysed by acetyl-CoA synthetase: acs (PSM_A2364).
- L-Lysine <=> Cadaverine. L-Lysine <=> Cadaverine + CO2 (R00462, EC 4.1.1.18). Catalysed by lysine decarboxylase: PSM_B0022.
- Thiamin monophosphate <=> Thiamine. Thiamin monophosphate + H2O <=> Thiamine + Orthophosphate (R02135, EC 3.1.3.1, 3.1.3.100). Catalysed by alkaline phosphatase: PSM_A3085, PSM_A3086, PSM_B0581; ribosome biogenesis GTPase / thiamine phosphate phosphatase: PSM_A0377.
- UDP-N-acetyl-alpha-D-glucosamine <=> UDP-2-acetamido-2,6-dideoxy-beta-L-arabino-hexos-4-ulose. UDP-N-acetyl-alpha-D-glucosamine <=> UDP-2-acetamido-2,6-dideoxy-beta-L-arabino-hexos-4-ulose + H2O (R09697, EC 4.2.1.115). Catalysed by UDP-N-acetylglucosamine 4,6-dehydratase: PSM_A2264.
- Starch <=> Maltodextrin. Starch + n H2O <=> (n+1) Maltodextrin (R11261, EC 3.2.1.68). Catalysed by isoamylase: PSM_B0511.
- L-Threonine <=> 2-Oxobutanoate. L-Threonine <=> 2-Oxobutanoate + Ammonia (R00996, EC 4.3.1.19). Catalysed by threonine dehydratase: ilvA (PSM_A0258).
- (Gal)1 (GlcNAc)2 (S)1 <=> (Gal)1 (GlcNAc)1 (S)1. G13074 + H2O <=> G01391 + N-Acetyl-D-glucosamine (R07809, EC 3.2.1.52). Catalysed by hexosaminidase: PSM_B0131.
- (Gal)1 (GlcNAc)2 (S)2 <=> (Gal)1 (GlcNAc)1 (S)1. G13073 + H2O <=> G01391 + N-Acetyl-D-glucosamine 6-sulfate (R07810, EC 3.2.1.52). Catalysed by hexosaminidase: PSM_B0131.
- S-Adenosyl-L-homocysteine <=> S-Ribosyl-L-homocysteine. S-Adenosyl-L-homocysteine + H2O <=> S-Ribosyl-L-homocysteine + Adenine (R00194, EC 3.2.2.9). Catalysed by adenosylhomocysteine nucleosidase: mtnN.
- L-Tryptophan <=> 7-Chloro-L-tryptophan. L-Tryptophan + FADH2 + Cl- + Oxygen + H+ <=> 7-Chloro-L-tryptophan + FAD + 2 H2O (R09570, EC 1.14.19.9). Catalysed by tryptophan 7-halogenase: PSM_A1379, PSM_A1883.
- Ammonia <=> L-Glutamine. ATP + L-Glutamate + Ammonia <=> ADP + Orthophosphate + L-Glutamine (R00253, EC 6.3.1.2). Catalysed by glutamine synthetase: glnA (PSM_A0181).
- UDP-2,4-bis(acetamido)-2,4,6-trideoxy-beta-L-altropyranose <=> 2,4-Bis(acetamido)-2,4,6-trideoxy-beta-L-altropyranose. UDP-2,4-bis(acetamido)-2,4,6-trideoxy-beta-L-altropyranose + H2O <=> 2,4-Bis(acetamido)-2,4,6-trideoxy-beta-L-altropyranose + UDP (R09834, EC 3.6.1.57). Catalysed by UDP-2,4-diacetamido-2,4,6-trideoxy-beta-L-altropyranose hydrolase: PSM_A2269.
- (2R)-3-Sulfolactate <=> 3-Sulfopyruvate. (2R)-3-Sulfolactate + NAD+ <=> 3-Sulfopyruvate + NADH + H+ (R07136, EC 1.1.1.37). Catalysed by malate dehydrogenase: mdh.
- 3-Oxopropanoate <=> Acetyl-CoA. 3-Oxopropanoate + CoA + NAD+ <=> Acetyl-CoA + CO2 + NADH + H+ (R00705, EC 1.2.1.18, 1.2.1.27). Catalysed by malonate-semialdehyde dehydrogenase (acetylating) / methylmalonate-semialdehyde dehydrogenase: PSM_A1500.
- 3-Oxopropanoate <=> Acetyl-CoA. 3-Oxopropanoate + CoA + NADP+ <=> Acetyl-CoA + CO2 + NADPH + H+ (R00706, EC 1.2.1.18). Catalysed by malonate-semialdehyde dehydrogenase (acetylating) / methylmalonate-semialdehyde dehydrogenase: PSM_A1500.
- O-Phospho-L-homoserine <=> L-Threonine. O-Phospho-L-homoserine + H2O <=> L-Threonine + Orthophosphate (R01466, EC 4.2.3.1). Catalysed by threonine synthase: thrC (PSM_A0699).
- Reduced FMN <=> FMN. Reduced FMN + NAD+ <=> FMN + NADH + H+ (R05705, EC 1.5.1.41). Catalysed by NAD(P)H-flavin reductase: fre (PSM_A0109).
- 5-Carboxymethyl-2-hydroxymuconate <=> 5-Carboxy-2-oxohept-3-enedioate (R04379, EC 5.3.3.10). Catalysed by 5-carboxymethyl-2-hydroxymuconate isomerase: PSM_A2760.
- Acetoacetate <=> (R)-3-Hydroxybutanoate. (R)-3-Hydroxybutanoate + NAD+ <=> Acetoacetate + NADH + H+ (R01361, EC 1.1.1.30). Catalysed by 3-hydroxybutyrate dehydrogenase: bdhA (PSM_A3048).
- 1-Dephospho-KDO2-lipid A <=> 1-PEtN-KDO2-lipid A. Phosphatidylethanolamine + 1-Dephospho-KDO2-lipid A <=> Diacylglycerol + 1-PEtN-KDO2-lipid A (R12202, EC 2.7.8.43). Catalysed by lipid A ethanolaminephosphotransferase: PSM_A0253.
- L-Serine <=> Pyruvate. L-Serine <=> Pyruvate + Ammonia (R00220, EC 4.3.1.17, 4.3.1.19). Catalysed by L-serine dehydratase: sdaA (PSM_A1862); threonine dehydratase: ilvA.
- 8-Amino-7-(carboxyamino)nonanoate <=> Dethiobiotin. 8-Amino-7-(carboxyamino)nonanoate + ATP <=> Dethiobiotin + ADP + Orthophosphate (R12934, EC 6.3.3.3). Catalysed by dethiobiotin synthetase: bioD.
- Decaprenol phosphate + UDP-N-acetyl-D-glucosamine <=> GlcNAc-pyrophosphoryldecaprenol. UDP-N-acetyl-D-glucosamine + Decaprenol phosphate <=> UMP + GlcNAc-pyrophosphoryldecaprenol (R12075, EC 2.7.8.35). Catalysed by UDP-GlcNAc:undecaprenyl-phosphate/decaprenyl-phosphate GlcNAc-1-phosphate transferase: PSM_A0459.
- 1D-myo-Inositol 3-phosphate <=> myo-Inositol. 1D-myo-Inositol 3-phosphate + H2O <=> myo-Inositol + Orthophosphate (R01187, EC 3.1.3.25). Catalysed by myo-inositol-1(or 4)-monophosphatase: suhB (PSM_A2768).
- N-Acetylputrescine <=> N4-Acetylaminobutanal. N-Acetylputrescine + H2O + Oxygen <=> N4-Acetylaminobutanal + Ammonia + Hydrogen peroxide (R04025, EC 1.4.3.4). Catalysed by monoamine oxidase: PSM_A1719.
- (S)-Malate <=> Pyruvate + CO2. (S)-Malate + NADP+ <=> Pyruvate + CO2 + NADPH + H+ (R00216, EC 1.1.1.40). Catalysed by malate dehydrogenase (oxaloacetate-decarboxylating)(NADP+): maeB (PSM_A0300).
- UDP-alpha-D-galactose <=> UDP-glucose. UDP-glucose <=> UDP-alpha-D-galactose (R00291, EC 5.1.3.2). Catalysed by UDP-glucose 4-epimerase: galE (PSM_A0360).
- sn-Glycerol 3-phosphate <=> 1-Acyl-sn-glycerol 3-phosphate. sn-Glycerol 3-phosphate + Acyl-CoA <=> 1-Acyl-sn-glycerol 3-phosphate + CoA (R00851, EC 2.3.1.15). Catalysed by glycerol-3-phosphate O-acyltransferase: plsB (PSM_A0154).
- 1-Acyl-sn-glycerol 3-phosphate <=> Phosphatidate. Phosphatidate + CoA <=> 1-Acyl-sn-glycerol 3-phosphate + Acyl-CoA (R02241, EC 2.3.1.51). Catalysed by 1-acyl-sn-glycerol-3-phosphate acyltransferase: plsC (PSM_A2562).
- (S)-1-Pyrroline-5-carboxylate <=> L-Proline. L-Proline + NAD+ <=> (S)-1-Pyrroline-5-carboxylate + NADH + H+ (R01248, EC 1.5.1.2). Catalysed by pyrroline-5-carboxylate reductase: proC.
- Prephenate <=> 3-(4-Hydroxyphenyl)pyruvate. Prephenate + NAD+ <=> 3-(4-Hydroxyphenyl)pyruvate + CO2 + NADH + H+ (R01728, EC 1.3.1.12). Catalysed by chorismate mutase / prephenate dehydrogenase: tyrA.
- Succinate semialdehyde <=> Succinate. Succinate semialdehyde + NAD+ + H2O <=> Succinate + NADH + H+ (R00713, EC 1.2.1.16). Catalysed by succinate-semialdehyde dehydrogenase / glutarate-semialdehyde dehydrogenase: gabD.
- Succinate semialdehyde <=> Succinate. Succinate semialdehyde + NADP+ + H2O <=> Succinate + NADPH + H+ (R00714, EC 1.2.1.16, 1.2.1.79). Catalysed by succinate-semialdehyde dehydrogenase / glutarate-semialdehyde dehydrogenase: gabD.
- alpha-D-Glucose 6-phosphate <=> D-Glucose 1-phosphate. D-Glucose 1-phosphate <=> alpha-D-Glucose 6-phosphate (R00959, EC 5.4.2.2). Catalysed by phosphoglucomutase: pgm.
- L-Ornithine <=> D-Ornithine (R00672, EC 5.1.1.10). Catalysed by amino-acid racemase: PSM_A0877.
- L-Arogenate <=> L-Phenylalanine. L-Arogenate <=> L-Phenylalanine + H2O + CO2 (R00691, EC 4.2.1.51). Catalysed by chorismate mutase / prephenate dehydratase: pheA.
- Thiosulfate <=> Tetrathionate. 2 Thiosulfate + 2 Ferricytochrome c <=> Tetrathionate + 2 Ferrocytochrome c (R00029, EC 1.8.2.2). Catalysed by thiosulfate dehydrogenase: PSM_A1193.
- Hexadecanoic acid <=> Palmitoyl-CoA. ATP + Hexadecanoic acid + CoA <=> AMP + Palmitoyl-CoA + Diphosphate (R01280, EC 6.2.1.3). Catalysed by long-chain-fatty-acid---CoA ligase: fadD (PSM_B0583).
- D-Ribose 5-phosphate <=> 5-Phospho-alpha-D-ribose 1-diphosphate. ATP + D-Ribose 5-phosphate <=> AMP + 5-Phospho-alpha-D-ribose 1-diphosphate (R01049, EC 2.7.6.1). Catalysed by ribose-phosphate pyrophosphokinase: prs (PSM_A1974).
- 2-Oxoadipate <=> Glutaryl-CoA. 2-Oxoadipate + CoA + NAD+ <=> Glutaryl-CoA + CO2 + NADH + H+ (R01933, EC 1.2.1.-). Catalysed by dihydrolipoyl dehydrogenase: PSM_A2304, lpd; 2-oxoglutarate dehydrogenase E2 component (dihydrolipoamide succinyltransferase): sucB.
- Cadaverine <=> N-Hydroxycadaverine. Cadaverine + FADH2 + Oxygen <=> N-Hydroxycadaverine + FAD + H2O (R13598, EC 1.14.13.-). Catalysed by putrescine/cadaverine/1,3-diaminopropane N-hydroxylase: PSM_B0023.
- Malonyl-[acyl-carrier protein] + Hexadecanoyl-[acp] <=> 3-Oxostearoyl-[acp]. Hexadecanoyl-[acp] + Malonyl-[acyl-carrier protein] <=> 3-Oxostearoyl-[acp] + Acyl-carrier protein + CO2 (R07762, EC 2.3.1.179, 2.3.1.41). Catalysed by 3-oxoacyl-[acyl-carrier-protein] synthase I: fabB; 3-oxoacyl-[acyl-carrier-protein] synthase II: fabF.
- 3-Oxostearoyl-[acp] <=> (3R)-3-Hydroxyoctadecanoyl-[acyl-carrier protein]. 3-Oxostearoyl-[acp] + NADPH + H+ <=> (3R)-3-Hydroxyoctadecanoyl-[acyl-carrier protein] + NADP+ (R07763, EC 1.1.1.100). Catalysed by 3-oxoacyl-[acyl-carrier protein] reductase: PSM_A0446, fabG.
- (3R)-3-Hydroxyoctadecanoyl-[acyl-carrier protein] <=> (2E)-Octadecenoyl-[acp]. (3R)-3-Hydroxyoctadecanoyl-[acyl-carrier protein] <=> (2E)-Octadecenoyl-[acp] + H2O (R07764, EC 2.3.1.-, 4.2.1.-). Catalysed by 3-hydroxyacyl-[acyl-carrier-protein] dehydratase: fabZ.
